The Consensus Genome-Scale Metabolic Model of Yeast (hongzhonglu/digital_cell_course): One carbon pool by folate
Organism: Saccharomyces cerevisiae S288C
8 reactions and 5 genes.

reaction | equation | compartment | EC | gene rule | PMID
r_0080: 5,10-methylenetetrahydrofolate reductase (NADPH) | 5,10-methylenetetrahydrofolate + H+ + NADPH → 5-methyltetrahydrofolate + NADP(+) | cytoplasm | 1.5.1.20 | MET13 or MET12 | 21623372
r_0732: methylenetetrahydrofolate dehydrogenase (NADP) | 5,10-methylenetetrahydrofolate + NADP(+) ⇌ 5,10-methenyl-THF + NADPH | cytoplasm | 1.5.1.5, 3.5.4.9, 6.3.4.3 | ADE3 | -
r_0725: methenyltetrahydrofolate cyclohydrolase | 5,10-methenyl-THF + H2O ⇌ 10-formyl-THF + H+ | cytoplasm | 1.5.1.5, 3.5.4.9, 6.3.4.3 | ADE3 | -
r_0446: formate-tetrahydrofolate ligase | ATP + formate + THF ⇌ 10-formyl-THF + ADP + phosphate | cytoplasm | 1.5.1.5, 3.5.4.9, 6.3.4.3 | ADE3 | 10871621, 1916088, 8852837
r_0447: formate-tetrahydrofolate ligase | ATP + formate + THF ⇌ 10-formyl-THF + ADP + phosphate | mitochondrion | 1.5.1.5, 3.5.4.9, 6.3.4.3 | MIS1 | 10871621, 1916088, 8852837
r_0724: methenyltetrahydrifikate cyclohydrolase | 5,10-methenyl-THF + H2O ⇌ 10-formyl-THF + H+ | mitochondrion | 1.5.1.5, 3.5.4.9, 6.3.4.3 | MIS1 | -
r_0731: methylenetetrahydrofolate dehydrogenase (NAD) | 5,10-methylenetetrahydrofolate + NAD → 5,10-methenyl-THF + NADH | cytoplasm | 1.5.1.15 | MTD1 | -
r_0733: methylenetetrahydrofolate dehydrogenase (NADP) | 5,10-methylenetetrahydrofolate + NADP(+) ⇌ 5,10-methenyl-THF + NADPH | mitochondrion | 1.5.1.5, 3.5.4.9, 6.3.4.3 | MIS1 | 10871621, 1916088, 8852837

Genes: MET13, MET12, ADE3, MIS1, MTD1